EMBL GEMs Proteus mirabilis HI4320: NAD Metabolism
Organism: Proteus mirabilis HI4320
4 reactions and 2 genes.
The model file names no subsystems; reactions are grouped by the subsystem or pathway that their identifiers have in BiGG, VMH, KEGG or MetaCyc, so a group may be only a fragment of its pathway.

1. Nicotinate-mononucleotide adenylyltransferase (NADS2), EC 6.3.5.1
   ATP + Deamino-NAD+ + L-Glutamine + H2O → AMP + L-Glutamate + H+ + Nicotinamide adenine dinucleotide + Diphosphate  (cytosol)
   Genes: PMI_RS09235 [WP_012368132_1]

2. Nicotinamide ribonucleotide phosphohydrolase (NMNHYD), EC 3.1.3.5
   H2O + NMN → Phosphate + N Ribosylnicotinamide C11H15N2O5  (cytosol)
   Genes: sucC [WP_004244420_1]

3. Nucleotide phosphatase (NP1), EC 2.4.2.1
   H+ + Nicotinate + Alpha-D-Ribose 1-phosphate → Phosphate + Nicotinate D-ribonucleoside  (cytosol)

4. Nicotinate D-ribonucleotide synthase (ATP) (NICRNS), EC 2.7.1.173
   ATP + Nicotinate D-ribonucleoside → ADP + H+ + Nicotinate D-ribonucleotide  (cytosol)
   Genes: sucC [WP_004244420_1]

Genes: PMI_RS09235, sucC